Xylene degradation in Pseudonocardia dioxanivorans (strain ATCC 55486 / DSM 44775 / JCM 13855 / CB1190)
Subsystem of Path2Models BMID000000141420, a genome-scale metabolic model of Pseudonocardia dioxanivorans (strain ATCC 55486 / DSM 44775 / JCM 13855 / CB1190). It holds 15 reactions and 28 genes.
The model assigns no subsystems; reactions are grouped by the KEGG pathway of their KEGG reaction, so a group may be only a fragment of its pathway. Arrows are two-way because the pipeline did not curate directions.

1. 3-Methylcatechol:oxygen 2,3-oxidoreductase(decyclizing), EC 1.13.11.-, 1.13.11.2
   H(+) + 2-Hydroxy-6-keto-2,4-heptadienoate <-> 3-methylcatechol + dioxygen  (intracellular)
   Genes: Psed_2527 or Psed_2528 or MetaCyc_GHMF_2562_MONOMER or MetaCyc_GHMF_2563_MONOMER
   KEGG R04089

2. R05290, EC 1.14.12.-, 1.14.12.10
   H(+) + NADH(2-) + p-toluate + dioxygen <-> cis-1,2-dihydroxy-4-methylcyclohexa-3,5-diene-1-carboxylate + NAD(+)  (intracellular)
   Genes: Psed_4287
   KEGG R05290

3. R05291, EC 1.14.12.-
   H(+) + p-toluate + dioxygen + NADPH <-> cis-1,2-dihydroxy-4-methylcyclohexa-3,5-diene-1-carboxylate + NADP(+)  (intracellular)
   Genes: Psed_4287
   KEGG R05291

4. acetaldehyde:NAD+ oxidoreductase (CoA-acetylating), EC 1.2.1.10
   H(+) + NADH(2-) + acetyl-CoA(4-) <-> CoA + acetaldehyde + NAD(+)  (intracellular)
   Genes: Psed_4178 or MetaCyc_GHMF_6972_MONOMER or MetaCyc_GHMF_1409_MONOMER or MetaCyc_GHMF_1735_MONOMER or MetaCyc_GHMF_1927_MONOMER or MetaCyc_GHMF_2196_MONOMER or MetaCyc_GHMF_2545_MONOMER or MetaCyc_GHMF_2122_MONOMER or MetaCyc_GHMF_4218_MONOMER
   KEGG R00228

5. 4-hydroxy-2-oxopentanoate pyruvate-lyase (acetaldehyde-forming), EC 4.1.3.39
   pyruvate + acetaldehyde <-> 4-hydroxy-2-oxopentanoate  (intracellular)
   Genes: Psed_4179 or MetaCyc_GHMF_4219_MONOMER
   KEGG R00750

6. R02601, EC 4.2.1.-, 4.2.1.80
   H2O + 2-Hydroxy-2,4-pentadienoate <-> 4-hydroxy-2-oxopentanoate  (intracellular)
   Genes: MetaCyc_GHMF_2558_MONOMER or MetaCyc_GHMF_2559_MONOMER or MetaCyc_GHMF_4326_MONOMER or MetaCyc_GHMF_4334_MONOMER
   KEGG R02601

7. R05428, EC 1.14.12.-
   H(+) + NADH(2-) + dioxygen + o-toluate <-> 1,6-dihydroxy-2-methylcyclohexa-2,4-diene-1-carboxylate + NAD(+)  (intracellular)
   Genes: Psed_4287
   KEGG R05428

8. R05665, EC 1.14.12.-, 1.14.12.10
   H(+) + NADH(2-) + dioxygen + m-toluate <-> NAD(+) + 1,2-Dihydroxy-3-methylcyclohexa-3,5-dienecarboxylate  (intracellular)
   Genes: Psed_4287
   KEGG R05665

9. R05247, EC 1.13.11.-, 1.14.12.-
   H(+) + NADH(2-) + dioxygen + p-cumate <-> cis-5,6-dihydroxy-4-isopropylcyclohexa-1,3-dienecarboxylate + NAD(+)  (intracellular)
   Genes: Psed_0810 or Psed_1441 or Psed_4208
   KEGG R05247

10. 2-hydroxy-5-methyl-cis,cis-muconic semialdehyde:NAD+ 6-oxidoreductase, EC 1.2.1.32
   H2O + 2-Hydroxy-5-methyl-cis,cis-muconic semialdehyde + NAD(+) <-> H(+) + H(+) + NADH(2-) + 2-Hydroxy-5-methyl-cis,cis-muconate  (intracellular)
   Genes: Psed_2510
   KEGG R05353

11. 2-Hydroxy-5-methyl-cis,cis-muconate 2-Oxo-5-methyl-cis-muconate isomerase, EC 5.3.2.-
   2-Hydroxy-5-methyl-cis,cis-muconate <-> 5-methyl-2-oxo-3-hexene-1,6-dioate  (intracellular)
   Genes: Psed_2522 or Psed_4291 or Psed_5586
   KEGG R05389

12. 2-Oxo-5-methyl-cis-muconate carboxy-lyase, EC 4.1.1.77
   H(+) + 5-methyl-2-oxo-3-hexene-1,6-dioate <-> CO(2) + 2-Hydroxy-cis-hex-2,4-dienoate  (intracellular)
   Genes: Psed_4292
   KEGG R05374

13. R05297, EC 4.2.1.132, 4.2.1.80
   2-Hydroxy-cis-hex-2,4-dienoate + H2O <-> 4-hydroxy-2-oxohexanoate  (intracellular)
   Genes: MetaCyc_GHMF_4334_MONOMER
   KEGG R05297, R05864

14. R05298, EC 4.1.3.-, 4.1.3.39
   pyruvate + propanal <-> 4-hydroxy-2-oxohexanoate  (intracellular)
   Genes: Psed_4179 or MetaCyc_GHMF_4219_MONOMER
   KEGG R05298

15. 4-Methylcatechol:oxygen 2,3-oxidoreductase(decyclizing), EC 1.13.11.2
   H(+) + 2-Hydroxy-5-methyl-cis,cis-muconic semialdehyde <-> dioxygen + 4-methylcatechol  (intracellular)
   Genes: Psed_2527 or Psed_2528 or MetaCyc_GHMF_2562_MONOMER or MetaCyc_GHMF_2563_MONOMER
   KEGG R05295

Genes: Psed_4179, MetaCyc_GHMF_4219_MONOMER, Psed_4178, MetaCyc_GHMF_6972_MONOMER, MetaCyc_GHMF_1409_MONOMER, MetaCyc_GHMF_1735_MONOMER, MetaCyc_GHMF_1927_MONOMER, MetaCyc_GHMF_2196_MONOMER, MetaCyc_GHMF_2545_MONOMER, MetaCyc_GHMF_2122_MONOMER, MetaCyc_GHMF_4218_MONOMER, Psed_4287, Psed_0810, Psed_1441, Psed_4208, Psed_2527, Psed_2528, MetaCyc_GHMF_2562_MONOMER, MetaCyc_GHMF_2563_MONOMER, Psed_2510, Psed_2522, Psed_4291, Psed_5586, Psed_4292, MetaCyc_GHMF_2558_MONOMER, MetaCyc_GHMF_2559_MONOMER, MetaCyc_GHMF_4326_MONOMER, MetaCyc_GHMF_4334_MONOMER